Phenylalanine, tyrosine and tryptophan biosynthesis in Anaerostipes hadrus 1 (metagenomic species pangenome msp_0107)
Subsystem of Gut microbiome atlas model msp_0107, a genome-scale metabolic model of Anaerostipes hadrus 1 (metagenomic species pangenome msp_0107). It holds 19 reactions.
The model file names no subsystems; reactions are grouped by the subsystem or pathway that their identifiers have in BiGG, VMH, KEGG or MetaCyc, so a group may be only a fragment of its pathway.

reaction | equation | compartment | EC | gene rule | PMID
rxn00474: L-Serine hydro-lyase (adding indoleglycerol-phosphate) | L-Serine + indol => H2O + L-Tryptophan | cytosol | 4.2.1.20 | - | -
rxn00490: L-Arogenate hydro-lyase (decarboxylating) | H+ + Pretyrosine => H2O + CO2 + L-Phenylalanine | cytosol | 4.2.1.51, 4.2.1.91 | - | -
rxn00525: L-arogenate:NAD+ oxidoreductase | NAD + Pretyrosine => NADH + CO2 + L-Tyrosine | cytosol | 1.3.1.43, 1.3.1.79 | - | -
rxn01332: Phosphoenolpyruvate:D-erythrose-4-phosphate | H2O + Phosphoenolpyruvate + D-Erythrose4-phosphate => Phosphate + H+ + DAHP | cytosol | 2.5.1.54, 4.1.2.15 | - | -
rxn02212: 2-Dehydro-3-deoxy-D-arabino-heptonate 7-phosphate phosphate-lyase | DAHP => Phosphate + H+ + 5-Dehydroquinate | cytosol | 4.2.3.4, 4.6.1.3 | - | -
rxn02213: 3-Dehydroquinate hydro-lyase | 5-Dehydroquinate => H2O + 3-Dehydroshikimate | cytosol | 4.2.1.10 | - | -
rxn01682: (1S,2R)-1-C-(indol-3-yl)glycerol 3-phosphate | Glyceraldehyde3-phosphate + indol => Indoleglycerol phosphate | cytosol | 4.1.2.8, 4.2.1.20 | - | -
rxn01739: ATP:shikimate 3-phosphotransferase | ATP + Shikimate => ADP + 3-phosphoshikimate | cytosol | 2.7.1.71 | - | -
rxn02476: Phosphoenolpyruvate:3-phosphoshikimate | Phosphoenolpyruvate + 3-phosphoshikimate <=> Phosphate + H+ + 5-O--1-Carboxyvinyl-3-phosphoshikimate | cytosol | 2.5.1.19 | - | -
rxn01255: 5-O-(1-Carboxyvinyl)-3-phosphoshikimate phosphate-lyase | 5-O--1-Carboxyvinyl-3-phosphoshikimate => Phosphate + H+ + Chorismate | cytosol | 4.2.3.5 | - | -
rxn00726: Chorismate pyruvate-lyase (amino-accepting) | NH3 + Chorismate => H2O + Pyruvate + H+ + Anthranilate | cytosol | 4.1.3.27 | - | -
rxn00791: N-(5-Phospho-D-ribosyl)anthranilate:pyrophosphate | Anthranilate + PRPP => PPi + N-5-phosphoribosyl-anthranilate | cytosol | 2.4.2.18 | - | -
rxn02508: N-(5-Phospho-beta-D-ribosyl)anthranilate ketol-isomerase | N-5-phosphoribosyl-anthranilate <=> 1-(2-carboxyphenylamino)-1-deoxyribulose 5-phosphate | cytosol | 5.3.1.24 | - | -
rxn02507: 1-(2-Carboxyphenylamino)-1-deoxy-D-ribulose-5-phosphate | H+ + 1-(2-carboxyphenylamino)-1-deoxyribulose 5-phosphate => H2O + CO2 + Indoleglycerol phosphate | cytosol | 4.1.1.48 | - | -
rxn00727: Chorismate pyruvate-lyase (amino-accepting) | L-Glutamine + Chorismate => Pyruvate + L-Glutamate + H+ + Anthranilate | cytosol | 4.1.3.27 | - | -
rxn01256: Chorismate pyruvatemutase | Chorismate => Prephenate | cytosol | 5.4.99.5 | - | -
rxn01000: Prephenate hydro-lyase (decarboxylating) | H+ + Prephenate => H2O + CO2 + Phenylpyruvate | cytosol | 4.2.1.51, 4.2.1.91 | - | -
rxn01268: Prephenate:NAD+ oxidoreductase(decarboxylating) | NAD + Prephenate => NADH + CO2 + p-hydroxyphenylpyruvate | cytosol | 1.3.1.12, 1.3.1.43, 1.3.1.52 | - | -
rxn01269: Prephenate:NADP+ oxidoreductase(decarboxylating) | NADP + Prephenate => NADPH + CO2 + p-hydroxyphenylpyruvate | cytosol | 1.3.1.13, 1.3.1.43 | - | -